One subsystem of blankName (saracardoso/Metabolic_Models), a genome-scale metabolic model of Homo sapiens: 19 reactions and 33 genes.

1. MAR07197
   [protein] + serine -> [protein]-L-serine + H2O  (cytosol) Closed in the default model.

2. MAR07436, EC 2.4.1.41
   [protein]-L-serine + UDP-N-acetyl-D-galactosamine -> H+ + Tn-antigen + UDP  (Golgi apparatus)
   Genes: GALNT16 or GALNTL5 or GALNT7 or GALNT18 or GALNT3 or GALNT12 or GALNT8 or GALNT15 or GALNT5 or GALNT6 or GALNT1 or GALNT2 or GALNT13 or GALNT14 or GALNT10 or GALNTL6 or GALNT11 or GALNT9 or GALNT17 or GALNT4 or POC1B-GALNT4
   KEGG R05907; MetaNetX MNXR100001, MNXR109937

3. MAR07174, EC 2.4.1.147
   Tn-antigen + UDP-N-acetylglucosamine -> core 3 + H+ + UDP  (Golgi apparatus)
   Genes: B3GNT6
   KEGG R05909; MetaNetX MNXR96855

4. MAR07175, EC 2.4.1.148
   core 3 + UDP-N-acetylglucosamine -> core 4 + H+ + UDP  (Golgi apparatus)
   Genes: GCNT3 or B3GNT6
   KEGG R05915; MetaNetX MNXR96856

5. MAR07180, EC 2.4.1.102
   Tn-antigen + UDP-N-acetylglucosamine -> G00031 + H+ + UDP  (Golgi apparatus)
   Genes: GCNT3 or GCNT4 or GCNT1
   KEGG R05910; MetaNetX MNXR109938

6. MAR07181, EC 2.4.1.-
   G00031 + UDP-galactose -> G00032 + H+ + UDP  (Golgi apparatus)
   Genes: B4GALT5
   KEGG R07628; MetaNetX MNXR111230

7. MAR07183, EC 2.4.99.3
   CMP-N-acetylneuraminate + Tn-antigen -> CMP + H+ + sialyl-Tn antigen  (Golgi apparatus)
   Genes: ST6GALNAC1
   KEGG R05911; MetaNetX MNXR102026

8. MAR07438, EC 2.4.1.122
   Tn-antigen + UDP-galactose -> H+ + T-antigen + UDP  (Golgi apparatus)
   Genes: C1GALT1 or C1GALT1C1
   KEGG R05908; MetaNetX MNXR101800

9. MAR07171, EC 2.4.99.4
   CMP-N-acetylneuraminate + T-antigen -> CMP + H+ + sialyl-T antigen  (Golgi apparatus)
   Genes: ST3GAL1 or ST3GAL4 or ST3GAL2
   KEGG R05913; MetaNetX MNXR104147, MNXR108986

10. MAR07172, EC 2.4.99.3
   CMP-N-acetylneuraminate + sialyl-T antigen -> CMP + disialyl-T antigen + H+  (Golgi apparatus)
   Genes: ST6GALNAC1
   KEGG R05914; MetaNetX MNXR102025, MNXR109939

11. MAR07440, EC 2.4.1.102
   T-antigen + UDP-N-acetylglucosamine -> core 2 + H+ + UDP  (Golgi apparatus)
   Genes: GCNT3 or GCNT4 or GCNT1
   MetaNetX MNXR96854

12. MAR08255, EC 2.4.1.-
   core 2 + UDP-N-acetylglucosamine -> glcnac-alpha-1,4-core 2 + H+ + UDP  (Golgi apparatus)
   Genes: A4GNT
   MetaNetX MNXR95131 Closed in the default model.

13. MAR08254, EC 2.4.1.-
   T-antigen + UDP-N-acetylglucosamine -> glcnac-alpha-1,4-core 1 + H+ + UDP  (Golgi apparatus)
   Genes: A4GNT
   MetaNetX MNXR95130 Closed in the default model.

14. MAR08256
   Tn-antigen + UDP-N-acetyl-D-galactosamine -> core 5 + H+ + UDP  (Golgi apparatus)
   MetaNetX MNXR96858 Closed in the default model.

15. MAR08257
   Tn-antigen + UDP-N-acetylglucosamine -> core 6 + H+ + UDP  (Golgi apparatus)
   Genes: GCNT1
   MetaNetX MNXR96859

16. MAR08258
   core 6 + UDP-galactose -> F1alpha + H+ + UDP  (Golgi apparatus)
   MetaNetX MNXR101801

17. MAR08260
   Tn-antigen + UDP-N-acetyl-D-galactosamine -> core 7 + H+ + UDP  (Golgi apparatus)
   MetaNetX MNXR96860 Closed in the default model.

18. MAR08261
   Tn-antigen + UDP-galactose -> core 8 + H+ + UDP  (Golgi apparatus)
   MetaNetX MNXR96863 Closed in the default model.

19. Galnac Transferase, Golgi Apparatus, EC 2.4.1.41
   UDP-N-acetyl-D-galactosamine + Protein-Linked Serine Or Threonine Residue (O-Glycosylation Site) -> H+ + Tn-antigen + UDP  (Golgi apparatus)
   Genes: GALNT7 or GALNT3 or GALNT12 or GALNT8 or GALNT15 or GALNT5 or GALNT6 or GALNT1 or GALNT2 or GALNT13 or GALNT14 or GALNT10 or GALNT11 or GALNT9 or GALNT4
   Evidence: PMID 10767557, 12417297, 12507512, 12634319, 15147861, 9765313
   MetaNetX MNXR100001

Genes: ST3GAL1, ST3GAL4, ST3GAL2, ST6GALNAC1, B3GNT6, GCNT3, GCNT4, GCNT1, B4GALT5, GALNT16, GALNTL5, GALNT7, GALNT18, GALNT3, GALNT12, GALNT8, GALNT15, GALNT5, GALNT6, GALNT1, GALNT2, GALNT13, GALNT14, GALNT10, GALNTL6, GALNT11, GALNT9, GALNT17, GALNT4, POC1B-GALNT4, C1GALT1, C1GALT1C1, A4GNT

Subsystem: O-glycan metabolism